AGORA2 Parascardovia denticolens IPLA 20019: Fatty acid oxidation
Organism: Parascardovia denticolens IPLA 20019
7 reactions and 1 gene.
Reactions are grouped by the subsystem they have in other AGORA2 strains.

1. acetyl-CoA C-acyltransferase (butanoyl-CoA) (r) (ACACT2r), EC 2.3.1.16
   Acetyl-CoA + Butanoyl-CoA <-> 3-Oxohexanoyl-CoA + CoA  (cytoplasm)
   Genes: A200_RS06355 or A200_RS06355
   MetaNetX MNXR343

2. acetyl-CoA C-acyltransferase (hexanoyl-CoA) (r) (ACACT3r), EC 2.3.1.16
   Acetyl-CoA + Hexanoyl-CoA (n-C6:0CoA) <-> 3-Oxooctanoyl-CoA + CoA  (cytoplasm)
   Genes: A200_RS06355
   MetaNetX MNXR344

3. acetyl-CoA C-acyltransferase (octanoyl-CoA) (r) (ACACT4r), EC 2.3.1.16
   Acetyl-CoA + Octanoyl-CoA (n-C8:0CoA) <-> 3-Oxodecanoyl-CoA + CoA  (cytoplasm)
   Genes: A200_RS06355
   MetaNetX MNXR345

4. acetyl-CoA C-acyltransferase (decanoyl-CoA) (r) (ACACT5r), EC 2.3.1.16
   Acetyl-CoA + Decanoyl-CoA (n-C10:0CoA) <-> 3-Oxododecanoyl-CoA + CoA  (cytoplasm)
   Genes: A200_RS06355
   MetaNetX MNXR346

5. acetyl-CoA C-acyltransferase (dodecanoyl-CoA) (r) (ACACT6r), EC 2.3.1.16
   Acetyl-CoA + Dodecanoyl-CoA (n-C12:0CoA) <-> 3-Oxotetradecanoyl-CoA + CoA  (cytoplasm)
   Genes: A200_RS06355
   MetaNetX MNXR347

6. acetyl-CoA C-acyltransferase (tetradecanoyl-CoA) (r) (ACACT7r), EC 2.3.1.16
   Acetyl-CoA + Tetradecanoyl-CoA (n-C14:0CoA) <-> 3-oxopalmitoyl-CoA(4-) + CoA  (cytoplasm)
   Genes: A200_RS06355
   MetaNetX MNXR348

7. fatty-acyl-ACP hydrolase, reversed (FA180ACPHrev), EC 3.1.4.14
   acyl carrier protein + H+ + octadecanoate (n-C18:0) -> H2O + Octadecanoyl-ACP (n-C18:0ACP)  (cytoplasm)
   MetaNetX MNXR47367